iEbie (maureencarey/paradigm), a genome-scale metabolic model of an organism or community that the file does not name: subsystems with one or two reactions
The model file names no subsystems; reactions are grouped by the subsystem or pathway that their identifiers have in BiGG, VMH, KEGG or MetaCyc, so a group may be only a fragment of its pathway.

Biomass and maintenance functions
1. Nucleoside-triphosphatase (ATP), EC 3.6.3.3, 3.6.3.38, 3.6.3.28, 3.6.3.21, 3.6.3.32, 3.6.3.34, 3.6.3.31, 3.6.3.20, 3.6.3.47, 3.6.3.41, 3.6.4.3, 3.6.4.7, 3.6.3.51, 3.6.4.1, 3.6.4.11, 3.6.3.6, 3.6.3.26, 3.6.3.7, 3.6.3.4, 3.6.3.49, 3.6.4.6, 3.6.4.9, 3.6.3.11, 3.6.1.3, 3.6.3.22, 3.6.3.5, 3.6.3.29, 3.6.3.18, 3.6.3.42, 3.6.3.17, 3.6.3.44, 3.6.3.19, 3.6.3.2, 3.6.3.25, 3.6.3.14, 3.6.4.8, 3.6.3.43, 3.6.3.30, 3.6.3.23, 3.6.3.8, 3.6.3.37, 3.6.3.15, 3.6.3.48, 3.6.3.36, 3.6.3.12, 3.6.4.4, 3.6.3.27, 3.6.3.24, 3.6.3.52, 3.6.3.1, 3.6.4.5, 3.6.3.54, 3.6.3.39, 3.6.1.8, 3.6.4.13, 3.6.3.10, 3.6.3.16, 3.6.1.15, 3.6.1.5, 3.6.4.2, 3.6.3.33, 3.6.3.50, 3.6.3.35, 3.6.4.12, 3.6.3.9, 3.6.3.40, 3.6.4.10, 3.6.3.53, 3.6.3.46
   ATP + H2O → ADP + H+ + Phosphate  (cytoplasm)
2. ATP maintenance requirement, EC 3.6.3.3, 3.6.3.38, 3.6.3.28, 3.6.3.21, 3.6.3.32, 3.6.3.34, 3.6.3.31, 3.6.3.20, 3.6.3.47, 3.6.3.41, 3.6.4.3, 3.6.4.7, 3.6.3.51, 3.6.4.1, 3.6.4.11, 3.6.3.6, 3.6.3.26, 3.6.3.7, 3.6.3.4, 3.6.3.49, 3.6.4.6, 3.6.4.9, 3.6.3.11, 3.6.1.3, 3.6.3.22, 3.6.3.5, 3.6.3.29, 3.6.3.18, 3.6.3.42, 3.6.3.17, 3.6.3.44, 3.6.3.19, 3.6.3.2, 3.6.3.25, 3.6.3.14, 3.6.4.8, 3.6.3.43, 3.6.3.30, 3.6.3.23, 3.6.3.8, 3.6.3.37, 3.6.3.15, 3.6.3.48, 3.6.3.36, 3.6.3.12, 3.6.4.4, 3.6.3.27, 3.6.3.24, 3.6.3.52, 3.6.3.1, 3.6.4.5, 3.6.3.54, 3.6.3.39, 3.6.1.8, 3.6.4.13, 3.6.3.10, 3.6.3.16, 3.6.1.15, 3.6.1.5, 3.6.4.2, 3.6.3.33, 3.6.3.50, 3.6.3.35, 3.6.4.12, 3.6.3.9, 3.6.3.40, 3.6.4.10, 3.6.3.53, 3.6.3.46
   ATP + H2O → ADP + H+ + Phosphate  (cytoplasm)
   Genes: EBI_21720 or EBI_25421 or EBI_22766 or EBI_22770 or EBI_26042 or EBI_22798 or EBI_22799 or EBI_23971 or EBI_22718 or EBI_22915 or EBI_26257 or EBI_23277 or EBI_22585 or EBI_21983

Folate Metabolism
1. Tetrahydrofolate aminomethyltransferase, EC 2.1.2.10
   H2O + 5,10-Methenyltetrahydrofolate → 5-Formyltetrahydrofolate + H+  (cytoplasm)
2. Alkaline phosphatase  Dihydroneopterin, EC 3.1.3.1
   2-Amino-4-hydroxy-6-(erythro-1,2,3-trihydroxypropyl)dihydropteridine triphosphate + 3 H2O → Dihydroneopterin + 2 H+ + 3 Phosphate  (cytoplasm)
   Genes: EBI_23015 or EBI_25158

Lipid & Cell Wall Metabolism
1. GRTT2
   3-hydroxy-geranyl diphsophate + Isopentenyl diphosphate → 3-hydroxy-farnesyl diphosphate + Diphosphate  (cytoplasm)
2. FRTT2
   3-hydroxy-farnesyl diphosphate + Isopentenyl diphosphate → 3-hydroxy-geranylgeranyl diphosphate + Diphosphate  (cytoplasm)

Nucleotide Metabolism
1. DTTP nucleotidohydrolase, EC 3.6.1.39, 3.6.1.5
   DTTP + H2O → DTDP + H+ + Phosphate  (cytoplasm)
2. 5-Methylcytosine aminohydrolase, EC 3.5.4.1
   5-Methylcytosine + H2O + H+ → Ammonium + Thymine  (cytoplasm)

Lipids
1. Phosphatidate cytidylyltransferase
   0.01 1 2 diacyl sn glycerol 3 phosphate + CTP + H+ → 0.01 CDPdiacylglycerol B subtilis + Diphosphate  (cytoplasm)
2. B-ketoacyl synthetase (n-C14:0), EC 2.3.1.41
   Acetyl-CoA + 17 H+ + 6 Malonyl CoA + 12 Nicotinamide adenine dinucleotide phosphate - reduced → 6 CO2 + 7 Coenzyme A + 5 H2O + 12 Nicotinamide adenine dinucleotide phosphate + Tetradecanoate (n-C14:0)  (cytoplasm)

Cell wall
1. Minor teichoic acid synthesis  n30
   30 H2O + 30 UDP N acetyl D galactosamine + 30 UDPglucose → 60 H+ + Minor teichoic acid acetylgalactosamine glucose phosphate n30 + 30 UDP + 30 UMP  (cytoplasm)
2. Teichuronic acid  n45   unlinked  GalNAc GlcA repeated
   45 UDP N acetyl D galactosamine + 45 UDP-D-glucuronate → 45 H+ + Teichuronic acid GlcA GalNac 45 repeating unit + 45 UDP + 45 UMP  (cytoplasm)

Glutathione metabolism
1. Glutathione peridoxase, EC 1.11.1.9
   2 Reduced glutathione + Hydrogen peroxide → Oxidized glutathione + 2 H2O  (cytoplasm)
2. Glutathione hydralase (periplasmic), EC 3.4.19.13
   Reduced glutathione + H2O → Cys Gly + L-Glutamate  (cytoplasm)

ROS Detoxification
1. Superoxide dismutase, EC 1.15.1.1
   2 H+ + 2 Superoxide anion → Hydrogen peroxide + O2  (cytoplasm)

Cofactor and Prosthetic Group Metabolism
1. Hydrogen peroxide reductase (thioredoxin), EC 1.11.1.16, 1.11.1.15
   Hydrogen peroxide + Reduced thioredoxin → 2 H2O + Oxidized thioredoxin  (cytoplasm)

Riboflavin metabolism
1. 2 5 diamino 6 ribitylamino 4 3H  pyrimidinone 5  phosphate deaminase
   2 5 diamino 6 ribitylamino 4 3H pyrimidinone 5 phosphate + H2O + H+ → 5-Amino-6-(5'-phosphoribitylamino)uracil + Ammonium  (cytoplasm)

Cholesterol metabolism
1. Farnesyltranstransferase, EC 2.5.1.29
   Farnesyl diphosphate + Isopentenyl diphosphate → Geranylgeranyl diphosphate + Diphosphate  (cytoplasm)

Fatty acid elongation
1. B-ketoacyl synthetase (palmitate, n-C16:0), EC 2.3.1.85, 2.3.1.41
   Acetyl-CoA + 20 H+ + 7 Malonyl CoA + 14 Nicotinamide adenine dinucleotide phosphate - reduced → 7 CO2 + 8 Coenzyme A + 6 H2O + Hexadecanoate (n-C16:0) + 14 Nicotinamide adenine dinucleotide phosphate  (cytoplasm)

ORN transport
1. Ornithine transport via ABC system, EC 3.6.3.21
   ATP [cytoplasm] + H2O [cytoplasm] + Ornithine [extracellular] → ADP [cytoplasm] + H+ [cytoplasm] + Ornithine [cytoplasm] + Phosphate [cytoplasm]

Central Metabolism
1. Pyruvate,phosphate dikinase., EC 2.7.9.1
   ATP + Phosphate + Pyruvate → AMP + H+ + Phosphoenolpyruvate + Diphosphate  (cytoplasm)
2. Ribulose-bisphosphate carboxylase, EC 4.1.1.39
   CO2 + H2O + D-Ribulose 1,5-bisphosphate → 2 3-Phospho-D-glycerate + 2 H+  (cytoplasm)

Pyrimidine metabolism
1. Nucleoside-triphosphatase (UTP), EC 3.1.3.2, 3.6.1.5, 3.6.1.39, 3.6.1.15
   H2O + UTP → H+ + Phosphate + UDP  (cytoplasm)
2. DTDP phosphohydrolase, EC 3.6.1.5
   DTDP + H2O → DTMP + H+ + Phosphate  (cytoplasm)

tRNA Metabolism
1. Aspartyl-tRNA synthetase (Asn), EC 6.1.1.23, 6.1.1.12
   L-Aspartate + ATP + TRNA Asn → AMP + L-Aspartyl-tRNA(Asn) + Diphosphate  (cytoplasm)

Amino sugar and nucleotide sugar metabolism
1. L-glutamine:D-fructose-6-phosphate isomerase (deaminating), EC 2.6.1.16
   Beta-D-Fructose 6-phosphate + L-Glutamine → D-Glucosamine 6-phosphate + L-Glutamate  (cytoplasm)

Phosphate and sulfur
1. Sulfite reductase  NADPH2, EC 1.8.1.2
   3 H2O + Hydrogen sulfide + 3 Nicotinamide adenine dinucleotide phosphate → 4 H+ + 3 Nicotinamide adenine dinucleotide phosphate - reduced + Sulfite  (cytoplasm)

Alanine and Aspartate Metabolism
1. Asparagine synthetase, EC 6.3.1.1, 6.3.5.4
   L-Aspartate + ATP + Ammonium → AMP + L-Asparagine + H+ + Diphosphate  (cytoplasm)
   Genes: EBI_22021 or EBI_24121 or EBI_24582 or EBI_25848 or EBI_25947 or EBI_22596

Tyrosine, Tryptophan, and Phenylalanine Metabolism
1. Chorismate mutase, EC 5.4.99.5
   Chorismate → Prephenate  (cytoplasm)
2. Anthranilate phosphoribosyltransferase, EC 2.4.2.18
   Anthranilate + 5-Phospho-alpha-D-ribose 1-diphosphate → Diphosphate + N-(5-Phospho-D-ribosyl)anthranilate  (cytoplasm)
   Genes: EBI_27478

Methylglyoxal Metabolism
1. Hydroxyacylglutathione hydrolase, EC 3.1.2.6
   H2O + (R)-S-Lactoylglutathione → Reduced glutathione + H+ + D-Lactate  (cytoplasm)

TCA cycle
1. Pyruvate carboxylase, EC 6.4.1.1
   ATP + Bicarbonate + Pyruvate → ADP + H+ + Oxaloacetate + Phosphate  (cytoplasm)

Aminosugar metabolism
1. UDP-N-acetyl-D-glucosamine 2-epimerase (Hydrolysis), EC 5.1.3.14, 5.1.3.7, 3.2.1.183
   H2O + UDP-N-acetyl-D-glucosamine → N-Acetyl-D-mannosamine + H+ + UDP  (cytoplasm)

Carbohydrate Metabolism
1. Arabino-3-hexulose-6-P Isomerase
   Arabino-3-hexulose-6-P → D-Fructose 6-phosphate  (cytoplasm)

Quinone Biosynthesis
1. HBZOPT6
   4-Hydroxybenzoate + All-trans-Octaprenyl diphosphate (5 repeating units) → 3 Hexaprenyl 4 hydroxybenzoate + Diphosphate  (cytoplasm)
2. OHPHM6n
   2-Octaprenyl-6-hydroxyphenol (5 repeating units) + S-Adenosyl-L-methionine → 2-Octaprenyl-6-methoxyphenol (5 repeating units) + S-Adenosyl-L-homocysteine + H+  (cytoplasm)

Butanoate metabolism
1. 3-HYDROXYBUTYRATE-DEHYDROGENASE-RXN, EC 1.1.1.30
   (R)-3-Hydroxybutanoate + Nicotinamide adenine dinucleotide → Acetoacetate + H+ + Nicotinamide adenine dinucleotide - reduced  (cytoplasm)

One carbon pool by folate
1. Folate reductase, EC 1.5.1.3
   Folate + H+ + Nicotinamide adenine dinucleotide phosphate - reduced → 7,8-Dihydrofolate + Nicotinamide adenine dinucleotide phosphate  (cytoplasm)
2. Dihydrofolate reductase (NAD+), EC 1.5.1.3
   7,8-Dihydrofolate + H+ + Nicotinamide adenine dinucleotide - reduced → Nicotinamide adenine dinucleotide + 5,6,7,8-Tetrahydrofolate  (cytoplasm)

Anaplerotic Reactions
1. Inorganic diphosphatase, EC 3.6.1.1
   H2O + Diphosphate → H+ + 2 Phosphate  (cytoplasm)

Fatty Acid Degradation
1. Fatty acid  CoA ligase  tetradecanoate
   ATP + Coenzyme A + Tetradecanoate (n-C14:0) → AMP + Diphosphate + Tetradecanoyl-CoA (n-C14:0CoA)  (cytoplasm)

Translation
1. Pseudouridylate synthase
   2 H+ + Alpha-D-Ribose 5-phosphate + Uracil → H2O + Pseudouridine 5 phosphate C9H11N2O9P  (cytoplasm)

Thiamin Biosynthesis
1. THZSN
   L-Cysteine + 1-deoxy-D-xylulose + L-Tyrosine → 4-Hydroxy-benzyl alcohol + 4-Methyl-5-(2-hydroxyethyl)-thiazole + CO2 + H2O + H+ + Ammonium + Pyruvate  (cytoplasm)

Redox Metabolism
1. CYTBD2
   2 H+ [cytoplasm] + Menaquinol 8 [cytoplasm] + 0.5 O2 [cytoplasm] → H2O [cytoplasm] + 2 H+ [extracellular] + Menaquinone 8 [cytoplasm]

N-Glycan biosynthesis
1. Dolichyl-phosphate beta-D-mannosyltransferase
   Dolichol phosphate C15H27O4P + GDP-D-mannose → Dolichyl phosphate D mannose + GDP  (cytoplasm)

Alternate Carbon, Butanediol Metabolism
1. Acetoin dehydrogenase
   R Acetoin + Coenzyme A + Nicotinamide adenine dinucleotide → Acetaldehyde + Acetyl-CoA + H+ + Nicotinamide adenine dinucleotide - reduced  (cytoplasm)

Vitamins and Cofactor Biosynthesis
1. Acyl Carrier Protein Synthase, EC 3.6.1.-
   Coenzyme A + H2O → 2 H+ + Pantetheine 4'-phosphate + Adenosine 3',5'-bisphosphate  (cytoplasm)
   Genes: EBI_24870 or EBI_26136 or EBI_22771 or EBI_24361 or EBI_27200 or EBI_24800 or EBI_24228 or EBI_26526 or EBI_26923 or EBI_26348 or EBI_22173 or EBI_24953 or EBI_25724 or EBI_26215 or EBI_22117 or EBI_22305 or EBI_24455

Inositol phosphate metabolism
1. Phosphatidylinositol 3-phosphate 5-kinase, EC 2.7.1.150
   ATP + 1-phosphatidyl-1D-myo-inositol 3-phosphate(3-) → ADP + H+ + 1-phosphatidyl-1D-myo-inositol 3,5-bisphosphate(5-)  (cytoplasm)
   Genes: EBI_27459 or EBI_22757 or EBI_24220 or EBI_24428 or EBI_23616 or EBI_24383 or EBI_22350 or EBI_22746 or EBI_23686 or EBI_24093
2. Phosphatidylinositol-4,5-bisphosphate 5-phosphatase, EC 3.1.3.36
   H2O + Phosphatidylinositol 4,5-bisphosphate → 1-phosphatidyl-1D-myo-inositol 4-phosphate(3-) + Phosphate  (cytoplasm)
   Genes: EBI_22559 or EBI_21954

Pentose and glucuronate interconversions
1. UDP-glucuronate glucuronohydrolase, EC 2.4.1.17
   H2O + UDP-D-glucuronate → D-Glucuronate + H+ + UDP  (cytoplasm)
   Genes: EBI_24330 or EBI_25470 or EBI_26244

NAD Metabolism
1. 5'-nucleotidase, EC 3.1.3.5, 3.1.3.-
   H2O + Nicotinate D-ribonucleotide → Nicotinate D-ribonucleoside + Phosphate  (cytoplasm)
   Genes: EBI_22787 or EBI_27167
2. NAD nucleosidase,extracellular, EC 3.5.1.-, 3.2.2.5, 3.2.2.6
   H2O + Nicotinamide adenine dinucleotide → ADPribose + H+ + Nicotinamide  (extracellular)
   Genes: EBI_26645

Histidine metabolism
1. Histidinol-phosphate transaminase, EC 2.6.1.9
   L-Glutamate + 3-(Imidazol-4-yl)-2-oxopropyl phosphate → 2-Oxoglutarate + L-Histidinol phosphate  (cytoplasm)
   Genes: EBI_23493
2. 5-Amino-2-oxopentanoate:2-oxoglutarate aminotransferase, chloroplast, EC 2.6.1.9
   2-Oxoglutarate + L-Histidinol phosphate → L-Glutamate + 3-(Imidazol-4-yl)-2-oxopropyl phosphate  (cytoplasm)
   Genes: EBI_23493

Amino acids and related molecules
1. Histidinol phosphate transaminase, EC 2.6.1.9
   L-Glutamate + 3-(Imidazol-4-yl)-2-oxopropyl phosphate → 2-Oxoglutarate + H+ + L-Histidinol phosphate  (cytoplasm)
   Genes: EBI_23493
2. Gamma glutamyltransferase, EC 3.4.19.13
   Reduced glutathione + H2O → Cys Gly + L-Glutamate  (extracellular)

Citrate cycle (TCA cycle)
1. Isocitrate:NADP+ oxidoreductase (decarboxylating) Citrate cycle (TCA cycle) EC:1.1.1.42
   Isocitrate + Nicotinamide adenine dinucleotide phosphate → Oxalatosuccinate(3-) + H+ + Nicotinamide adenine dinucleotide phosphate - reduced  (cytoplasm)
   Genes: EBI_26646 or EBI_26882 or EBI_25472 or EBI_25704

Tetrahydrobiopterin
1. Sepiapterin reductase, EC 1.1.1.153
   6-Pyruvoyl-5,6,7,8-tetrahydropterin + 2 H+ + 2 Nicotinamide adenine dinucleotide phosphate - reduced → 2 Nicotinamide adenine dinucleotide phosphate + Tetrahydrobiopterin  (cytoplasm)
   Genes: EBI_27608

Porphyrin and chlorophyll metabolism
1. Magnesium-protoporphyrin-IX 13-monomethyl ester NADPH oxygen oxidoreductase (hydroxylating), EC 1.14.13.81
   H+ + Nicotinamide adenine dinucleotide phosphate - reduced + O2 + 13(1)-Oxo-magnesium-protoporphyrin IX 13-monomethyl ester → Divinylprotochlorophyllide + 2 H2O + Nicotinamide adenine dinucleotide phosphate  (cytoplasm)
   Genes: EBI_26953
2. Fe(II):oxygen oxidoreductase Porphyrin and chlorophyll metabolism EC:1.16.3.1
   4 Fe2+ + 4 H+ + O2 → 4 Iron (Fe3+) + 2 H2O  (extracellular)
   Genes: EBI_21982

ATP-driven transport
1. L-lysine transport via ABC system, EC 3.6.3.21
   ATP [cytoplasm] + H2O [cytoplasm] + L-Lysine [extracellular] → ADP [cytoplasm] + H+ [cytoplasm] + L-Lysine [cytoplasm] + Phosphate [cytoplasm]
2. L-arginine transport via ABC system, EC 3.6.3.21
   L-Arginine [extracellular] + ATP [cytoplasm] + H2O [cytoplasm] → ADP [cytoplasm] + L-Arginine [cytoplasm] + H+ [cytoplasm] + Phosphate [cytoplasm]

Phosphoglycerolipid metabolism
1. CDP-diacylglycerol synthase (18:1(9Z)/16:0)
   CTP + H+ + 1-(9Z)-octadecenoyl,2-hexadecanoyl-sn-glycerol 3-phosphate → CDP-1-(11Z)-octadecenoyl,2-hexadecanoyl-sn-glycerol + Diphosphate  (cytoplasm)

Nitrogen metabolism
1. Nitrite Reductase (Ubiquinole-8, periplasm)
   2 H+ [extracellular] + Nitrite [extracellular] + 3 Ubiquinol-8 [cytoplasm] → 2 H2O [extracellular] + Ammonium [extracellular] + 3 Ubiquinone-8 [cytoplasm]
2. Nitrite Reductase (Menaquinole-8, periplasm)
   2 H+ [extracellular] + 3 Menaquinol 8 [cytoplasm] + Nitrite [extracellular] → 2 H2O [extracellular] + 3 Menaquinone 8 [cytoplasm] + Ammonium [extracellular]

C5-Branched dibasic acid metabolism
1. Itaconate  CoA ligase  ADP forming   mitochondrial, EC 6.2.1.5
   ATP + Coenzyme A + Itaconate → ADP + Itaconyl CoA + Phosphate  (cytoplasm)
   Genes: EBI_24076

Phenylalanine, tyrosine and tryptophan biosynthesis
1. N-(5-Phospho-D-ribosyl)anthranilate:pyrophosphate phosphoribosyl-transferase, EC 2.4.2.18
   Anthranilate + 5-Phospho-alpha-D-ribose 1-diphosphate → H+ + Diphosphate + N-(5-Phospho-D-ribosyl)anthranilate  (cytoplasm)
   Genes: EBI_27478

Transport, thylakoid lumen
1. Chlorophyllide a transport via ABC system, thylakoid lumen
   ATP + H2O → ADP + Chlorophyllide a + H+ + Phosphate  (cytoplasm)
2. Chlorophyllide a transport via ABC system, thylakoid lumen
   ATP + H2O → ADP + Chlorophyllide a + H+ + Phosphate  (cytoplasm)

Transport, ABC system
1. Pentso3abcpp
   ATP [cytoplasm] + H2O [cytoplasm] + Pentanesulfonate [extracellular] → ADP [cytoplasm] + H+ [cytoplasm] + Pentanesulfonate [cytoplasm] + Phosphate [cytoplasm]

Calvin cycle/Pentose phosphate pathway
1. Phosphoribulokinase, EC 2.7.1.19
   ATP + D-Ribulose 5-phosphate → ADP + H+ + D-Ribulose 1,5-bisphosphate  (cytoplasm)

Peptide metabolism
1. Metabolism (Formation/Degradation) of TrpMetArg
   2 H2O + Tryptophanyl-Methionyl-Arginine → L-Arginine + L-Methionine + L-Tryptophan  (cytoplasm)
2. Metabolism (Formation/Degradation) of MetMetIle
   2 H2O + Methionyl-Methionyl-Isoleucine → L-Isoleucine + 2 L-Methionine  (cytoplasm)

Carbohydrates and related molecules
1. FORAMD, EC 3.5.1.49
   Formamide + H2O → Formate + Ammonium  (cytoplasm)

Amino Acid Metabolism
1. Phosphoserine:homoserine phosphotransferase
   L-Homoserine + O-Phospho-L-serine → O-Phospho-L-homoserine + L-Serine  (cytoplasm)

Amino acid metabolism: Histidine metabolism
1. Histidine degradation to glu l
   3 H2O + L-Histidine → Formamide + L-Glutamate + Ammonium  (cytoplasm)

Glycine, serine and threonine metabolism;Lysine biosynthesis
1. Aspartate-semialdehyde dehydrogenase, EC 1.2.1.11
   4-Phospho-L-aspartate + H+ + Nicotinamide adenine dinucleotide phosphate - reduced → L-Aspartate 4-semialdehyde + Nicotinamide adenine dinucleotide phosphate + Phosphate  (cytoplasm)

Sulfur metabolism
1. Sulfite oxidase, EC 1.8.3.1
   H2O + O2 + Sulfite → Hydrogen peroxide + H+ + Sulfate  (cytoplasm)